One subsystem of AGORA2 Lactobacillus jensenii 115 3 CHN, a genome-scale metabolic model of Lactobacillus jensenii 115 3 CHN, version 2.01: 11 reactions and 8 genes.
Reactions are grouped by the subsystem they have in other AGORA2 strains.

1. L-aspartate oxidase, EC 1.4.3.16
   L-aspartate + Fumarate => H+ + Iminoaspartate + Succinate  (cytoplasm)

2. quinolinate synthase, EC 4.1.99.-
   Dihydroxyacetone phosphate + Iminoaspartate => 2 H2O + phosphate + quinolinate(2-)  (cytoplasm)

3. Nicotinate-Nucleotide Diphosphorylase (Carboxylating), EC 2.4.2.19
   2 H+ + 5-Phospho-alpha-D-ribose 1-diphosphate + quinolinate(2-) => CO2 + Nicotinate D-ribonucleotide + Diphosphate  (cytoplasm)

4. Nicotinate-Nucleotide Adenylyltransferase, EC 2.7.7.1, 2.7.7.18
   ATP + H+ + Nicotinate D-ribonucleotide => Deamino-NAD+ + Diphosphate  (cytoplasm)
   Genes: 575605.3.562.peg

5. NAD synthase (nh3), EC 6.3.1.5, 6.3.5.1
   ATP + Deamino-NAD+ + Ammonium => AMP + H+ + NAD+ + Diphosphate  (cytoplasm)
   Genes: 575605.3.1220.peg

6. Nicotinate-nucleotide dimethylbenzimidazole phosphoribosyltransferase, EC 2.4.2.21
   5,6-Dimethylbenzimidazole + Nicotinate D-ribonucleotide => N1-(5-Phospho-alpha-D-ribosyl)-5,6-dimethylbenzimidazole + H+ + Nicotinate  (cytoplasm)

7. NAPRTase, EC 2.4.2.11
   H+ + Nicotinate + 5-Phospho-alpha-D-ribose 1-diphosphate => Nicotinate D-ribonucleotide + Diphosphate  (cytoplasm)
   Genes: HMPREF0974_RS06280 or WP_006586319.1

8. NAD Kinase, EC 2.7.1.23
   ATP + NAD+ => ADP + H+ + NADP+  (cytoplasm)
   Genes: HMPREF0974_RS02135 or WP_006587037.1

9. NAD kinase (dTTP), EC 2.7.1.23
   dTTP + NAD+ => dTDP + H+ + NADP+  (cytoplasm)
   Genes: HMPREF0974_RS02135 or WP_006587037.1

10. nicotinamide-nucleotide adenylyltransferase, EC 2.7.7.1, 2.7.7.18
   ATP + H+ + NMN => NAD+ + Diphosphate  (cytoplasm)
   Genes: HMPREF0974_RS02940

11. NMN phosphatase, EC 3.1.3.2
   ADP + H+ + NMN => ATP + N-Ribosylnicotinamide  (cytoplasm)
   Genes: HMPREF0974_RS00925

Subsystem: NAD metabolism